Nucleotide interconversion in Lachnospiraceae bacterium sp. 5_1_63FAA
Subsystem of AGORA 1.03 Lachnospiraceae bacterium sp. 5_1_63FAA, a genome-scale metabolic model of Lachnospiraceae bacterium sp. 5_1_63FAA. It holds 50 reactions and 30 genes.

1. Adenylate Kinase (ADK1), EC 2.7.4.3
   AMP + ATP <-> 2 ADP  (cytosol)
   Genes: 658089.3.peg.395

2. Adentylate Kinase (GTP) (ADK3), EC 2.7.4.10, 2.7.4.4
   AMP + GTP <-> ADP + GDP  (cytosol)
   Genes: 658089.3.peg.395

3. ADPribose Diphosphatase (ADPRDP), EC 3.6.1.13
   ADPribose + H2O -> AMP + 2 H+ + alpha-D-Ribose 5-phosphate  (cytosol)
   Genes: 658089.3.peg.2096 or 658089.3.peg.2668

4. Adenylosuccinate Synthase (ADSS), EC 6.3.4.4
   L-aspartate(1-) + GTP + IMP -> N6-(1,2-Dicarboxyethyl)-AMP + GDP + 2 H+ + phosphate  (cytosol)
   Genes: 658089.3.peg.112

5. 3, 5-Bisphosphate Nucleotidase (BPNT), EC 3.1.3.7, 3.1.3.97
   H2O + adenosine 3,5-bismonophosphate(4-) -> AMP + phosphate  (cytosol)

6. ATPcytidine 5-Phosphotransferase (CYTDK1), EC 2.7.1.213, 2.7.1.48
   ATP + Cytidine -> ADP + CMP + H+  (cytosol)
   Genes: 658089.3.peg.1695 or 658089.3.peg.216

7. cytidine kinase (GTP) (CYTDK2), EC 2.7.1.213, 2.7.1.48
   Cytidine + GTP -> CMP + GDP + H+  (cytosol)
   Genes: 658089.3.peg.1695 or 658089.3.peg.216

8. Cytidylate Kinase (CMP) (CYTK1), EC 2.7.4.14, 2.7.4.25
   ATP + CMP <-> ADP + CDP  (cytosol)
   Genes: 658089.3.peg.1527 or 658089.3.peg.1744 or 658089.3.peg.2222 or (658089.3.peg.2244 and 658089.3.peg.3030) or 658089.3.peg.744 or 658089.3.peg.858

9. adenylate kinase (CTP) (ADK5)
   AMP + CTP <-> ADP + CDP  (cytosol)
   Genes: 658089.3.peg.395

10. Nucleoside-Diphosphate Kinase (ATP:CDP) (NDPK3), EC 2.7.4.6
   ATP + CDP <-> ADP + CTP  (cytosol)

11. ribonucleoside-triphosphate reductase (CTP) (RNTR3), EC 1.17.4.2
   CTP + Reduced thioredoxin -> dCTP + H2O + Oxidized thioredoxin  (cytosol)
   Genes: 658089.3.peg.290 or 658089.3.peg.3079

12. adenylate kinase (dCTP) (ADK8)
   AMP + dCTP <-> ADP + dCDP  (cytosol)
   Genes: 658089.3.peg.395

13. Cytidylate Kinase (dCMP) (CYTK2), EC 2.7.4.13, 2.7.4.14, 2.7.4.25
   ATP + dCMP <-> ADP + dCDP  (cytosol)
   Genes: 658089.3.peg.1527 or 658089.3.peg.1744 or 658089.3.peg.2222 or (658089.3.peg.2244 and 658089.3.peg.3030) or 658089.3.peg.744 or 658089.3.peg.858

14. Nucleoside-Diphosphate Kinase (ATP:dCDP) (NDPK7), EC 2.7.4.6
   ATP + dCDP <-> ADP + dCTP  (cytosol)

15. Deoxyguanylate Kinase (dGMP:ATP) (DGK1), EC 2.7.4.12, 2.7.4.13, 2.7.4.8
   ATP + dGMP <-> ADP + dGDP  (cytosol)
   Genes: 658089.3.peg.1704

16. adenylate kinase (dGTP) (ADK9)
   AMP + dGTP <-> ADP + dGDP  (cytosol)
   Genes: 658089.3.peg.395

17. Nucleoside-Diphosphate Kinase (ATP:dGDP) (NDPK5), EC 2.7.4.6
   ATP + dGDP <-> ADP + dGTP  (cytosol)

18. Nucleoside triphosphate tripolyhydrolase (NTPTP1), EC 3.1.5.1
   dGTP + H2O -> Deoxyguanosine + triphosphate(5-)  (cytosol)
   Genes: 658089.3.peg.1700

19. adenylate kinase (Inorganic triphosphate) (ADK2), EC 2.7.4.3
   AMP + triphosphate(5-) <-> ADP + Diphosphate  (cytosol)
   Genes: 658089.3.peg.395

20. Deoxyuridine Phosphorylase (DURIPP), EC 2.4.2.1, 2.4.2.2, 2.4.2.3
   Deoxyuridine + phosphate <-> 2-Deoxy-D-ribose 1-phosphate + uracil  (cytosol)
   Genes: 658089.3.peg.2462 or 658089.3.peg.2632

21. IMP Dehydrogenase (IMPD), EC 1.1.1.205
   H2O + IMP + NAD+ -> H+ + NADH + Xanthosine 5-phosphate  (cytosol)
   Genes: 658089.3.peg.272 or 658089.3.peg.928

22. GMP Synthase (GMPS2), EC 6.3.5.2
   ATP + L-glutamine + H2O + Xanthosine 5-phosphate -> AMP + L-glutamate(1-) + GMP + 2 H+ + Diphosphate  (cytosol)
   Genes: 658089.3.peg.1925

23. Guanylate Kinase (GMP:ATP) (GK1), EC 2.7.4.8
   ATP + GMP <-> ADP + GDP  (cytosol)
   Genes: 658089.3.peg.1704

24. guanylate kinase (GMPdATP) (GK2), EC 2.7.4.8
   dATP + GMP <-> dADP + GDP  (cytosol)
   Genes: 658089.3.peg.1704

25. adenylate kinase (dATP) (ADK7)
   AMP + dATP <-> ADP + dADP  (cytosol)
   Genes: 658089.3.peg.395

26. Nucleoside-Diphosphate Kinase (ATP:dADP) (NDPK8), EC 2.7.4.6
   ATP + dADP <-> ADP + dATP  (cytosol)

27. ATP:AMP Phosphotransferase Ec:2.7.4.11 (r0345)
   ATP + dAMP(2-) <-> ADP + dADP  (cytosol)
   Genes: 658089.3.peg.395

28. Nucleoside-Diphosphate Kinase (ATP:GDP) (NDPK1), EC 2.7.4.6
   ATP + GDP <-> ADP + GTP  (cytosol)

29. Nucleoside-Diphosphate Kinase (ATP:UDP) (NDPK2), EC 2.7.4.6
   ATP + UDP <-> ADP + UTP  (cytosol)

30. CTP Synthase (NH3) (CTPS1), EC 6.3.4.2
   ATP + Ammonium + UTP -> ADP + CTP + 2 H+ + phosphate  (cytosol)
   Genes: 658089.3.peg.2140

31. UTPcytidine 5-phosphotransferase (CYTDK4)
   Cytidine + UTP -> CMP + H+ + UDP  (cytosol)
   Genes: 658089.3.peg.1695 or 658089.3.peg.216

32. ribonucleoside-triphosphate reductase (UTP) (RNTR4), EC 1.17.4.2
   Reduced thioredoxin + UTP -> dUTP + H2O + Oxidized thioredoxin  (cytosol)
   Genes: 658089.3.peg.290 or 658089.3.peg.3079

33. adenylate kinase (dUTP) (ADK11)
   AMP + dUTP <-> ADP + dUDP  (cytosol)
   Genes: 658089.3.peg.395

34. Nucleoside-Diphosphate Kinase (ATP:dUDP) (NDPK6), EC 2.7.4.6
   ATP + dUDP <-> ADP + dUTP  (cytosol)

35. ATP:dUMP Phosphotransferase (URIDK3)
   ATP + dUMP <-> ADP + dUDP  (cytosol)
   Genes: 658089.3.peg.2264

36. Uridine triphosphate:AMP phosphotransferase (UTPATPT)
   AMP + UTP <-> ADP + UDP  (cytosol)
   Genes: 658089.3.peg.395

37. guanosine-3,5-bis(diphosphate) 3-diphosphatase (PPGPPDP), EC 3.1.7.2
   H2O + Guanosine 3,5-bis(diphosphate) -> GDP + Diphosphate  (cytosol)
   Genes: 658089.3.peg.2200

38. Purine-Nucleoside Phosphorylase (Adenosine) (PUNP1), EC 2.4.2.1
   Adenosine + phosphate <-> Adenine + alpha-D-Ribose 1-phosphate  (cytosol)
   Genes: 658089.3.peg.2462

39. adenine deaminase (ADD), EC 3.5.4.2
   Adenine + H2O + H+ -> Hypoxanthine + Ammonium  (cytosol)
   Genes: 658089.3.peg.2617

40. Purine-Nucleoside Phosphorylase (Xanthosine) (PUNP7), EC 2.4.2.-, 2.4.2.1
   phosphate + xanthosine <-> alpha-D-Ribose 1-phosphate + Xanthine  (cytosol)
   Genes: 658089.3.peg.2462

41. ribonucleoside-triphosphate reductase (ATP) (RNTR1), EC 1.17.4.2
   ATP + Reduced thioredoxin -> dATP + H2O + Oxidized thioredoxin  (cytosol)
   Genes: 658089.3.peg.290 or 658089.3.peg.3079

42. ribonucleoside-triphosphate reductase (GTP) (RNTR2), EC 1.17.4.2
   GTP + Reduced thioredoxin -> dGTP + H2O + Oxidized thioredoxin  (cytosol)
   Genes: 658089.3.peg.290 or 658089.3.peg.3079

43. Sulfate Adenylyltransferase (SADT), EC 2.7.7.4
   ATP + H+ + sulfate -> 5-adenylyl sulfate(2-) + Diphosphate  (cytosol)
   Genes: 658089.3.peg.713 and 658089.3.peg.714

44. Thymidylate Synthase (TMDS), EC 2.1.1.45
   dUMP + 5,10-Methylenetetrahydrofolate -> 7,8-Dihydrofolate + dTMP  (cytosol)
   Genes: 658089.3.peg.2116

45. DTMP Kinase (DTMPK), EC 2.7.4.12, 2.7.4.13, 2.7.4.9
   ATP + dTMP -> ADP + dTDP  (cytosol)
   Genes: 658089.3.peg.2749

46. adenylate kinase (dTTP) (ADK10)
   AMP + dTTP <-> ADP + dTDP  (cytosol)
   Genes: 658089.3.peg.395

47. Nucleoside-Diphosphate Kinase (ATP:dTDP) (NDPK4), EC 2.7.4.6
   ATP + dTDP <-> ADP + dTTP  (cytosol)

48. UMP Kinase (UMPK), EC 2.7.4.14, 2.7.4.22, 2.7.4.4
   ATP + UMP <-> ADP + UDP  (cytosol)
   Genes: 658089.3.peg.2264

49. ITPcytidine 5-phosphotransferase (CYTDK3)
   Cytidine + ITP(3-) -> CMP + H+ + IDP(3-)  (cytosol)
   Genes: 658089.3.peg.1527 or 658089.3.peg.1744 or 658089.3.peg.2222 or (658089.3.peg.2244 and 658089.3.peg.3030) or 658089.3.peg.744 or 658089.3.peg.858

50. Nucleoside-Diphosphate Kinase (ATP:IDP) (NDPK9), EC 2.7.4.6
   ATP + IDP(3-) <-> ADP + ITP(3-)  (cytosol)